L-aspartate biosynthesis in an organism or community that the file does not name
Subsystem of SGB_006 (petemeng/metagenomics-best-practices), a genome-scale metabolic model of an organism or community that the file does not name. It holds 7 reactions and 2 genes.

- 2-Oxoglutarate + L-Aspartate ⇌ Oxaloacetate + L-Glutamate in the cytosol. L-Aspartate:2-oxoglutarate aminotransferase (EC 2.6.1.1), encoded by SGB_006__k141_36432_2 or SGB_006__k141_54292_2. KEGG R00355; MetaNetX MNXR96079.
- 2-Oxoglutarate + L-Phenylalanine ⇌ L-Glutamate + Phenylpyruvate in the cytosol. L-Phenylalanine:2-oxoglutarate aminotransferase (EC 2.6.1.1), encoded by SGB_006__k141_36432_2 or SGB_006__k141_54292_2. MetaNetX MNXR102631.
- 2-Oxoglutarate + L-Tyrosine ⇌ L-Glutamate + p-hydroxyphenylpyruvate in the cytosol. L-Tyrosine:2-oxoglutarate aminotransferase (EC 2.6.1.1), encoded by SGB_006__k141_36432_2 or SGB_006__k141_54292_2. KEGG R00734; MetaNetX MNXR105000.
- 2-Oxoglutarate + L-Cysteine ⇌ L-Glutamate + Mercaptopyruvate in the cytosol. L-Cysteine:2-oxoglutarate aminotransferase (EC 2.6.1.1), encoded by SGB_006__k141_36432_2 or SGB_006__k141_54292_2. KEGG R00895, R00896; MetaNetX MNXR96990.
- 2-Oxoglutarate + L-Cysteate ⇌ L-Glutamate + 3-Sulfopyruvate in the cytosol. L-Cysteate:2-oxoglutarate aminotransferase (EC 2.6.1.1), encoded by SGB_006__k141_36432_2 or SGB_006__k141_54292_2. KEGG R02433; MetaNetX MNXR95161.
- 2-Oxoglutarate + 3-Sulfinoalanine ⇌ L-Glutamate + 3-Sulfinopyruvate in the cytosol. 3-Sulfino-L-alanine:2-oxoglutarate aminotransferase (EC 2.6.1.1), encoded by SGB_006__k141_36432_2 or SGB_006__k141_54292_2. KEGG R02619; MetaNetX MNXR107620.
- 2-Oxoglutarate + (2S,4R)-2-amino-4-hydroxypentanedioate ⇌ L-Glutamate + (2R)-2-hydroxy-4-oxopentanedioate in the cytosol. L-erythro-4-Hydroxyglutamate:2-oxoglutarate aminotransferase (EC 2.6.1.1), encoded by SGB_006__k141_36432_2 or SGB_006__k141_54292_2.

Genes: SGB_006__k141_36432_2, SGB_006__k141_54292_2